One subsystem of AGORA 1.03 Acinetobacter johnsonii SH046, a genome-scale metabolic model of Acinetobacter johnsonii SH046: 3 reactions and 8 genes.

- 2 H+ + 2 superoxide => Hydrogen peroxide + O2 in the cytosol. Superoxide Dismutase (EC 1.15.1.1), encoded by g.2448.peg.433 or g.2448.peg.113 or g.2448.peg.1609.
- Hydrogen peroxide + Reduced thioredoxin => 2 H2O + Oxidized thioredoxin in the cytosol. hydrogen peroxide reductase (thioredoxin) (EC 1.11.1.15, 1.11.1.16), encoded by g.2448.peg.102.
- 2 Hydrogen peroxide => 2 H2O + O2 in the cytosol. Hydrogen-Peroxide:Hydrogen-Peroxide Oxidoreductase Ec:1.11.1.6, encoded by (g.2448.peg.174 or g.2448.peg.2830 or g.2448.peg.3264 or g.2448.peg.2136) or (g.2448.peg.2830 or g.2448.peg.174 or g.2448.peg.2136 or g.2448.peg.3264).

Genes: g.2448.peg.433, g.2448.peg.113, g.2448.peg.1609, g.2448.peg.102, g.2448.peg.174, g.2448.peg.2830, g.2448.peg.3264, g.2448.peg.2136

Subsystem: ROS detoxification